Pyruvate metabolism in Streptococcus agalactiae LMG 15094
Subsystem of AGORA2 Streptococcus agalactiae LMG 15094, a genome-scale metabolic model of Streptococcus agalactiae LMG 15094, version 2.01. It holds 22 reactions and 36 genes.

1. acetate kinase, EC 2.7.2.1
   Acetate + ATP <=> Acetyl phosphate + ADP  (cytosol)
   Genes: SAG0090_RS117580 or WP_000047534.1

2. phosphotransacetylase, EC 2.3.1.8
   Acetyl-CoA + phosphate <=> Acetyl phosphate + CoA  (cytosol)
   Genes: WP_032456148.1 or SAG0090_RS114970

3. acetoin dehydrogenase, EC 1.1.1.5
   (R)-Acetoin + NAD+ => Diacetyl + H+ + NADH  (cytosol)
   Genes: SAG0090_RS118575

4. (R)-Acetoin racemase
   (R)-Acetoin <=> (S)-Acetoin  (cytosol)
   Genes: rpe or SAG0090_RS111230

5. alcohol dehydrogenase (glycerol), EC 1.1.1.1
   D-Glyceraldehyde + H+ + NADH <=> Glycerol + NAD+  (cytosol)
   Genes: SAG0090_RS113960 or QOR44_RS07990 or SAG0090_RS113955

6. S lactate acetaldehyde lyase formate forming
   L-lactate => Acetaldehyde + Formate  (cytosol)
   Genes: SAG0090_RS118870

7. acetaldehyde dehydrogenase (acetylating), EC 1.2.1.10
   Acetaldehyde + CoA + NAD+ <=> Acetyl-CoA + H+ + NADH  (cytosol)
   Genes: SAG0090_RS113955

8. Acetyl-CoA:carbon-dioxide ligase (ADP-forming), EC 6.4.1.2
   Acetyl-CoA + Carboxybiotin-carboxyl-carrier protein => Holocarboxylase (biotin covalent bound to Lys residue of apoC) + Malonyl-CoA  (cytosol)
   Genes: SAG0090_RS118670 and SAG0090_RS118675

9. L-Lactate dehydrogenase, irreversible
   2 Ferricytochrome c + L-lactate => 2 Ferrocytochrome C + 2 H+ + Pyruvate  (cytosol)
   Genes: SAG0090_RS115650 or WP_000197055.1 or SAG0090_RS115960 or QOR44_RS04470

10. 2-aceto-2-hydroxybutanoate synthase, EC 2.2.1.6
   2-Oxobutanoate + H+ + Pyruvate => (S)-2-Aceto-2-hydroxybutanoate + CO2  (cytosol)
   Genes: WP_000140341.1

11. D-Lactate Dehydrogenase, EC 1.1.1.28
   D-lactate + NAD+ <=> H+ + NADH + Pyruvate  (cytosol)
   Genes: SAG0090_RS114350 or SAG0090_RS114350

12. pyruvate formate lyase, EC 2.3.1.54
   CoA + Pyruvate => Acetyl-CoA + Formate  (cytosol)
   Genes: (SAG0090_RS111455 or SAG0090_RS116465) or (SAG0090_RS118320 or SAG0090_RS116435)

13. L-Lactate dehydrogenase (ubiquinone), EC 1.1.2.3
   L-lactate + Ubiquinone-8 => Pyruvate + Ubiquinol-8  (cytosol)
   Genes: SAG0090_RS115960 or WP_000197055.1 or SAG0090_RS115650 or QOR44_RS04470

14. L-Lactate dehydrogenase (menaquinone), EC 1.1.2.3
   L-lactate + Menaquinone 8 => Menaquinol 8 + Pyruvate  (cytosol)
   Genes: QOR44_RS04470 or SAG0090_RS115960 or WP_000197055.1 or SAG0090_RS115650

15. Malic Enzyme (NADP), EC 1.1.1.40
   L-malate + NADP+ => CO2 + NADPH + Pyruvate  (cytosol)
   Genes: SAG0090_RS117990

16. phosphoenolpyruvate carboxylase, reversible, EC 4.1.1.31
   H+ + Oxaloacetate + phosphate <=> CO2 + H2O + Phosphoenolpyruvate  (cytosol)
   Genes: WP_000019275.1 or SAG0090_RS113595

17. Dihydroxyacetone phosphotransferase, EC 2.7.1.121
   glycerone + Phosphoenolpyruvate => Dihydroxyacetone phosphate + Pyruvate  (cytosol)
   Genes: SAG0090_RS111790 or SAG0090_RS111790 or SAG0090_RS111795 or SAG0090_RS111800

18. Pyrophosphate:acetate phosphotransferase
   Acetate + Diphosphate => Acetyl phosphate + phosphate  (cytosol)
   Genes: WP_001074356.1 or WP_000237850.1 or SAG0090_RS119450 or SAG0090_RS119140

19. D-Lactate dehydrogenase irreversible, EC 1.1.2.4, 1.1.2.5
   2 Ferricytochrome c + D-lactate => 2 Ferrocytochrome C + 2 H+ + Pyruvate  (cytosol)
   Genes: SAG0090_RS114350

20. Hydroxyacylglutathione Hydrolase, EC 3.1.2.6
   H2O + (R)-S-lactoylglutathionate(1-) => Reduced glutathione + H+ + D-lactate  (cytosol)
   Genes: SAG0090_RS118580

21. Lactoylglutathione Lyase, EC 4.4.1.5
   Reduced glutathione + methylglyoxal => (R)-S-lactoylglutathionate(1-)  (cytosol)
   Genes: WP_001116201.1 or SAG0090_RS119755

22. D-lactate dehydrogenase, EC 1.1.2.4
   D-lactate + Ubiquinone-8 => Pyruvate + Ubiquinol-8  (cytosol)
   Genes: SAG0090_RS114350